Cell Envelope Biosynthesis in Pseudomonas putida KT2440
Subsystem of m9-EX_glc_e:3.72-EX_glcn_e:3.72Context_Model (extrevaro/e-merlin), a genome-scale metabolic model of Pseudomonas putida KT2440. It holds 93 reactions and 41 genes.
The model file names no subsystems; reactions are grouped by the subsystem or pathway that their identifiers have in BiGG, VMH, KEGG or MetaCyc, so a group may be only a fragment of its pathway.

1. Ethanolamine ammonia-lyase, EC 4.3.1.7
   Ethanolamine → Acetaldehyde + Ammonium  (cytosol)
   Genes: PP_0542 and PP_0543

2. Fatty-acid-CoA ligase (decanoate transport via vectoral Co-A coupling)
   ATP C10H12N5O13P3 [cytosol] + CoA [cytosol] + Decanoate (n-C10:0) [periplasm] + H+ [periplasm] → AMP C10H12N5O7P [cytosol] + Decanoyl-CoA (n-C10:0CoA) [cytosol] + H+ [cytosol] + Diphosphate [cytosol]
   Genes: PP_2213 or PP_4549 or PP_4550

3. Fatty-acid-CoA thioesterase (decanoate), EC 3.1.2.2
   Decanoyl-CoA (n-C10:0CoA) + H2O → CoA + Decanoate (n-C10:0) + H+  (cytosol)
   Genes: PP_4762

4. Fatty-acid-CoA ligase (dodecanoate transport via vectoral Co-A coupling)
   ATP C10H12N5O13P3 [cytosol] + CoA [cytosol] + Dodecanoate (n-C12:0) [periplasm] + H+ [periplasm] → AMP C10H12N5O7P [cytosol] + Dodecanoyl-CoA (n-C12:0CoA) [cytosol] + H+ [cytosol] + Diphosphate [cytosol]
   Genes: PP_2213 or PP_4549 or PP_4550

5. Fatty-acid-CoA thioesterase (dodecanoate), EC 3.1.2.2
   Dodecanoyl-CoA (n-C12:0CoA) + H2O → CoA + Dodecanoate (n-C12:0) + H+  (cytosol)
   Genes: PP_4762

6. Fatty-acid-CoA ligase (tetradecanoate transport via vectoral Co-A coupling)
   ATP C10H12N5O13P3 [cytosol] + CoA [cytosol] + H+ [periplasm] + Tetradecanoate (n-C14:0) [periplasm] → AMP C10H12N5O7P [cytosol] + H+ [cytosol] + Diphosphate [cytosol] + Tetradecanoyl-CoA (n-C14:0CoA) [cytosol]
   Genes: PP_2213 or PP_4549 or PP_4550

7. Fatty-acid-CoA thioesterase (tetradecanoate), EC 3.1.2.2
   H2O + Tetradecanoyl-CoA (n-C14:0CoA) → CoA + H+ + Tetradecanoate (n-C14:0)  (cytosol)
   Genes: PP_4762

8. Fatty-acid-CoA ligase (tetradecenoate transport via vectoral Co-A coupling)
   ATP C10H12N5O13P3 [cytosol] + CoA [cytosol] + H+ [periplasm] + Tetradecenoate (n-C14:1) [periplasm] → AMP C10H12N5O7P [cytosol] + H+ [cytosol] + Diphosphate [cytosol] + Tetradecenoyl-CoA (n-C14:1CoA) [cytosol]
   Genes: PP_2213 or PP_4549 or PP_4550

9. Fatty-acid-CoA thioesterase (tetradecenoate)
   H2O + Tetradecenoyl-CoA (n-C14:1CoA) → CoA + H+ + Tetradecenoate (n-C14:1)  (cytosol)
   Genes: PP_4762

10. Fatty-acid-CoA ligase (hexadecanoate transport via vectoral Co-A coupling)
   ATP C10H12N5O13P3 [cytosol] + CoA [cytosol] + H+ [periplasm] + Hexadecanoate (n-C16:0) [periplasm] → AMP C10H12N5O7P [cytosol] + H+ [cytosol] + Palmitoyl-CoA (n-C16:0CoA) [cytosol] + Diphosphate [cytosol]
   Genes: PP_2213 or PP_4549 or PP_4550

11. Fatty-acid-CoA thioesterase (hexadecanoate), EC 3.1.2.2, 3.1.2.22
   H2O + Palmitoyl-CoA (n-C16:0CoA) → CoA + H+ + Hexadecanoate (n-C16:0)  (cytosol)
   Genes: PP_0418 or PP_4762

12. Fatty-acid-CoA ligase (hexadecenoate transport via vectoral Co-A coupling)
   ATP C10H12N5O13P3 [cytosol] + CoA [cytosol] + H+ [periplasm] + Hexadecenoate (n-C16:1) [periplasm] → AMP C10H12N5O7P [cytosol] + H+ [cytosol] + Hexadecenoyl-CoA (n-C16:1CoA) [cytosol] + Diphosphate [cytosol]
   Genes: PP_2213 or PP_4549 or PP_4550

13. Fatty-acid-CoA thioesterase (hexadecenoate)
   H2O + Hexadecenoyl-CoA (n-C16:1CoA) → CoA + H+ + Hexadecenoate (n-C16:1)  (cytosol)
   Genes: PP_4762

14. Fatty-acid-CoA ligase (octadecanoate transport via vectoral Co-A coupling)
   ATP C10H12N5O13P3 [cytosol] + CoA [cytosol] + H+ [periplasm] + Octadecanoate (n-C18:0) [periplasm] → AMP C10H12N5O7P [cytosol] + H+ [cytosol] + Diphosphate [cytosol] + Stearoyl-CoA (n-C18:0CoA) [cytosol]
   Genes: PP_2213 or PP_4549 or PP_4550

15. Fatty-acid-CoA thioesterase (octadecanoate), EC 3.1.2.2
   H2O + Stearoyl-CoA (n-C18:0CoA) → CoA + H+ + Octadecanoate (n-C18:0)  (cytosol)
   Genes: PP_4762

16. Fatty-acid-CoA ligase (octadecenoate transport via vectoral Co-A coupling)
   ATP C10H12N5O13P3 [cytosol] + CoA [cytosol] + H+ [periplasm] + Octadecenoate (n-C18:1) [periplasm] → AMP C10H12N5O7P [cytosol] + H+ [cytosol] + Octadecenoyl-CoA (n-C18:1CoA) [cytosol] + Diphosphate [cytosol]
   Genes: PP_2213 or PP_4549 or PP_4550

17. Fatty-acid-CoA thioesterase (octadecenoate)
   H2O + Octadecenoyl-CoA (n-C18:1CoA) → CoA + H+ + Octadecenoate (n-C18:1)  (cytosol)
   Genes: PP_4762

18. Fatty-acid-CoA ligase (hexanoate transport via vectoral Co-A coupling)
   ATP C10H12N5O13P3 [cytosol] + CoA [cytosol] + H+ [periplasm] + Hexanoate (n-C6:0) [periplasm] → AMP C10H12N5O7P [cytosol] + H+ [cytosol] + Hexanoyl-CoA (n-C6:0CoA) [cytosol] + Diphosphate [cytosol]
   Genes: PP_2213 or PP_4549 or PP_4550

19. Fatty-acid-CoA thioesterase (hexanoate)
   H2O + Hexanoyl-CoA (n-C6:0CoA) → CoA + H+ + Hexanoate (n-C6:0)  (cytosol)
   Genes: PP_4762

20. Fatty-acid-CoA ligase (octanoate transport via vectoral Co-A coupling)
   ATP C10H12N5O13P3 [cytosol] + CoA [cytosol] + H+ [periplasm] + Octanoate (n-C8:0) [periplasm] → AMP C10H12N5O7P [cytosol] + H+ [cytosol] + Octanoyl-CoA (n-C8:0CoA) [cytosol] + Diphosphate [cytosol]
   Genes: PP_2213 or PP_4549 or PP_4550

21. Fatty-acid-CoA thioesterase (octanoate)
   H2O + Octanoyl-CoA (n-C8:0CoA) → CoA + H+ + Octanoate (n-C8:0)  (cytosol)
   Genes: PP_4762

22. Glucosamine-1-phosphate N-acetyltransferase, EC 2.3.1.157, 2.3.1.4
   Acetyl-CoA + D-Glucosamine 1-phosphate → N-Acetyl-D-glucosamine 1-phosphate + CoA + H+  (cytosol)
   Genes: PP_5411

23. UDP-N-acetylglucosamine diphosphorylase, EC 2.7.7.23
   N-Acetyl-D-glucosamine 1-phosphate + H+ + UTP C9H11N2O15P3 → Diphosphate + UDP-N-acetyl-D-glucosamine  (cytosol)
   Genes: PP_5411

24. UDP-N-acetylglucosamine 2-epimerase, EC 5.1.3.14
   UDP-N-acetyl-D-glucosamine ⇌ UDP-N-acetyl-D-mannosamine  (cytosol)
   Genes: PP_1811

25. UDP-N-acetylglucosamine 1-carboxyvinyltransferase, EC 2.5.1.7
   Phosphoenolpyruvate + UDP-N-acetyl-D-glucosamine → Phosphate + UDP-N-acetyl-3-O-(1-carboxyvinyl)-D-glucosamine  (cytosol)
   Genes: PP_0964

26. UDP-N-acetylenolpyruvoylglucosamine reductase, EC 1.3.1.98
   H+ + NADPH + UDP-N-acetyl-3-O-(1-carboxyvinyl)-D-glucosamine → NADP+ + UDP-N-acetylmuramate  (cytosol)
   Genes: PP_1904 or PP_3745

27. UDP-N-acetylmuramoyl-L-alanine synthetase, EC 6.3.2.8
   L-Alanine + ATP C10H12N5O13P3 + UDP-N-acetylmuramate → ADP C10H12N5O10P2 + H+ + Phosphate + UDP-N-acetylmuramoyl-L-alanine  (cytosol)
   Genes: PP_0547 or PP_1338

28. UDP-N-acetylmuramoyl-L-alanyl-D-glutamate synthetase, EC 6.3.2.9
   ATP C10H12N5O13P3 + D-Glutamate + UDP-N-acetylmuramoyl-L-alanine → ADP C10H12N5O10P2 + H+ + Phosphate + UDP-N-acetylmuramoyl-L-alanyl-D-glutamate  (cytosol)
   Genes: PP_1335

29. UDP-N-acetylmuramoyl-L-alanyl-D-glutamyl-meso-2,6-diaminopimelate synthetase, EC 6.3.2.13
   Meso-2,6-Diaminoheptanedioate + ATP C10H12N5O13P3 + UDP-N-acetylmuramoyl-L-alanyl-D-glutamate → ADP C10H12N5O10P2 + H+ + Phosphate + UDP-N-acetylmuramoyl-L-alanyl-D-gamma-glutamyl-meso-2,6-diaminopimelate  (cytosol)
   Genes: PP_1332

30. UDP-N-acetylmuramoyl-L-alanyl-D-glutamyl-meso-2,6-diaminopimeloyl-D-alanyl-D-alanine synthetase, EC 6.3.2.10
   D-Alanyl-D-alanine + ATP C10H12N5O13P3 + UDP-N-acetylmuramoyl-L-alanyl-D-gamma-glutamyl-meso-2,6-diaminopimelate → ADP C10H12N5O10P2 + H+ + Phosphate + UDP-N-acetylmuramoyl-L-alanyl-D-glutamyl-meso-2,6-diaminopimeloyl-D-alanyl-D-alanine  (cytosol)
   Genes: PP_1333

31. Phospho-N-acetylmuramoyl-pentapeptide-transferase (meso-2,6-diaminopimelate), EC 2.7.8.13
   Undecaprenyl phosphate + UDP-N-acetylmuramoyl-L-alanyl-D-glutamyl-meso-2,6-diaminopimeloyl-D-alanyl-D-alanine → Undecaprenyl-diphospho-N-acetylmuramoyl-L-alanyl-D-glutamyl-meso-2,6-diaminopimeloyl-D-alanyl-D-alanine + UMP C9H11N2O9P  (cytosol)
   Genes: PP_1334

32. UDP-N-acetylglucosamine-N-acetylmuramyl-(pentapeptide)pyrophosphoryl-undecaprenol N-acetylglucosamine transferase, EC 2.4.1.227
   UDP-N-acetyl-D-glucosamine + Undecaprenyl-diphospho-N-acetylmuramoyl-L-alanyl-D-glutamyl-meso-2,6-diaminopimeloyl-D-alanyl-D-alanine → H+ + Undecaprenyl-diphospho-N-acetylmuramoyl-(N-acetylglucosamine)-L-ala-D-glu-meso-2,6-diaminopimeloyl-D-ala-D-ala + UDP C9H11N2O12P2  (cytosol)
   Genes: PP_1337

33. Glucose-1-phosphate thymidylyltransferase, EC 2.7.7.24
   DTTP C10H13N2O14P3 + D-Glucose 1-phosphate + H+ → DTDPglucose + Diphosphate  (cytosol)
   Genes: PP_1783

34. DTDPglucose 4,6-dehydratase, EC 4.2.1.46
   DTDPglucose → DTDP-4-dehydro-6-deoxy-D-glucose + H2O  (cytosol)
   Genes: PP_1785

35. DTDP-4-dehydrorhamnose 3,5-epimerase, EC 5.1.3.13
   DTDP-4-dehydro-6-deoxy-D-glucose → DTDP-4-dehydro-6-deoxy-L-mannose  (cytosol)
   Genes: PP_0265 or PP_1782

36. UTP-glucose-1-phosphate uridylyltransferase (irreversible), EC 2.7.7.64, 2.7.7.9
   D-Glucose 1-phosphate + H+ + UTP C9H11N2O15P3 → Diphosphate + UDPglucose  (cytosol)
   Genes: PP_3821

37. Glutamine-fructose-6-phosphate transaminase, EC 2.6.1.16
   D-Fructose 6-phosphate + L-Glutamine → D-Glucosamine 6-phosphate + L-Glutamate  (cytosol)
   Genes: PP_5409

38. Phosphoglucosamine mutase, EC 5.4.2.10
   D-Glucosamine 1-phosphate ⇌ D-Glucosamine 6-phosphate  (cytosol)
   Genes: PP_4716 or PP_5288

39. Glutamate racemase, EC 5.1.1.3
   D-Glutamate ⇌ L-Glutamate  (cytosol)
   Genes: PP_0736

40. Mannose-1-phosphate guanylyltransferase (GDP), EC 2.7.7.22
   GDP C10H12N5O11P2 + H+ + D-Mannose 1-phosphate → GDP-D-mannose + Phosphate  (cytosol)
   Genes: PP_1277 or PP_1776

41. GDP-D-mannose dehydratase, EC 4.2.1.47
   GDP-D-mannose → GDP-4-dehydro-6-deoxy-D-mannose + H2O  (cytosol)
   Genes: PP_1799

42. Undecaprenyl-diphosphatase
   H2O + Undecaprenyl diphosphate → H+ + Phosphate + Undecaprenyl phosphate  (cytosol)
   Genes: PP_2862

43. Undecaprenyl-diphosphatase (periplasm)
   H2O + Undecaprenyl diphosphate → H+ + Phosphate + Undecaprenyl phosphate  (periplasm)
   Genes: PP_2862

44. D-alanine-D-alanine ligase (reversible), EC 6.3.2.4
   2 D-Alanine + ATP C10H12N5O13P3 ⇌ ADP C10H12N5O10P2 + D-Alanyl-D-alanine + H+ + Phosphate  (cytosol)
   Genes: PP_1339 or PP_4346

45. 3-oxoacyl-[acyl-carrier-protein] reductase (n-C4:0), EC 1.1.1.100
   Acetoacetyl-ACP + H+ + NADPH ⇌ (3R)-3-Hydroxyacyl-[acyl-carrier protein] + NADP+  (cytosol)
   Genes: PP_1914

46. 3-hydroxyacyl-[acyl-carrier-protein] dehydratase (n-C4:0), EC 4.2.1.58
   (3R)-3-Hydroxyacyl-[acyl-carrier protein] → But-2-enoyl-[acyl-carrier protein] + H2O  (cytosol)
   Genes: PP_1602 or PP_4174

47. Enoyl-[acyl-carrier-protein] reductase (NADPH) (n-C4:0), EC 2.3.1.86
   But-2-enoyl-[acyl-carrier protein] + H+ + NADPH → Butyryl-ACP (n-C4:0ACP) + NADP+  (cytosol)

48. 3-oxoacyl-[acyl-carrier-protein] synthase (n-C6:0), EC 2.3.1.86
   Butyryl-ACP (n-C4:0ACP) + H+ + Malonyl-[acyl-carrier protein] → 3-Oxohexanoyl-[acyl-carrier protein] + Acyl carrier protein + CO2  (cytosol)
   Genes: PP_1916 or PP_3303 or PP_4175

49. 3-oxoacyl-[acyl-carrier-protein] reductase (n-C6:0), EC 1.1.1.100, 2.3.1.-, 2.3.1.85
   3-Oxohexanoyl-[acyl-carrier protein] + H+ + NADPH ⇌ (R)-3-Hydroxyhexanoyl-[acyl-carrier protein] + NADP+  (cytosol)
   Genes: PP_1914

50. 3-hydroxyacyl-[acyl-carrier-protein] dehydratase (n-C6:0), EC 2.3.1.-, 2.3.1.85, 2.3.1.86
   (R)-3-Hydroxyhexanoyl-[acyl-carrier protein] → H2O + Trans-Hex-2-enoyl-[acyl-carrier protein]  (cytosol)
   Genes: PP_1602 or PP_4174

51. Enoyl-[acyl-carrier-protein] reductase (NADPH) (n-C6:0), EC 2.3.1.86
   H+ + NADPH + Trans-Hex-2-enoyl-[acyl-carrier protein] → Hexanoyl-ACP (n-C6:0ACP) + NADP+  (cytosol)

52. 3-oxoacyl-[acyl-carrier-protein] synthase (n-C8:0), EC 2.3.1.86
   H+ + Hexanoyl-ACP (n-C6:0ACP) + Malonyl-[acyl-carrier protein] → 3-Oxooctanoyl-[acyl-carrier protein] + Acyl carrier protein + CO2  (cytosol)
   Genes: PP_1916 or PP_3303 or PP_4175

53. 3-oxoacyl-[acyl-carrier-protein] reductase (n-C8:0), EC 1.1.1.100, 2.3.1.-, 2.3.1.85
   3-Oxooctanoyl-[acyl-carrier protein] + H+ + NADPH ⇌ (R)-3-Hydroxyoctanoyl-[acyl-carrier protein] + NADP+  (cytosol)
   Genes: PP_1914

54. 3-hydroxyacyl-[acyl-carrier-protein] dehydratase (n-C8:0), EC 2.3.1.-, 2.3.1.85, 2.3.1.86
   (R)-3-Hydroxyoctanoyl-[acyl-carrier protein] → H2O + Trans-Oct-2-enoyl-[acyl-carrier protein]  (cytosol)
   Genes: PP_1602 or PP_4174

55. Enoyl-[acyl-carrier-protein] reductase (NADPH) (n-C8:0), EC 2.3.1.86
   H+ + NADPH + Trans-Oct-2-enoyl-[acyl-carrier protein] → Octanoyl-ACP (n-C8:0ACP) + NADP+  (cytosol)

56. 3-oxoacyl-[acyl-carrier-protein] synthase (n-C10:0), EC 2.3.1.86
   H+ + Malonyl-[acyl-carrier protein] + Octanoyl-ACP (n-C8:0ACP) → 3-Oxodecanoyl-[acyl-carrier protein] + Acyl carrier protein + CO2  (cytosol)
   Genes: PP_1916 or PP_3303 or PP_4175

57. 3-oxoacyl-[acyl-carrier-protein] reductase (n-C10:0), EC 1.1.1.100, 2.3.1.-, 2.3.1.85
   3-Oxodecanoyl-[acyl-carrier protein] + H+ + NADPH ⇌ (R)-3-Hydroxydecanoyl-[acyl-carrier protein] + NADP+  (cytosol)
   Genes: PP_1914

58. 3-hydroxyacyl-[acyl-carrier-protein] dehydratase (n-C10:0), EC 2.3.1.-, 2.3.1.85, 2.3.1.86
   (R)-3-Hydroxydecanoyl-[acyl-carrier protein] → H2O + Trans-Dec-2-enoyl-[acyl-carrier protein]  (cytosol)
   Genes: PP_1602 or PP_4174

59. Trans-2-decenoyl-ACP isomerase
   Trans-Dec-2-enoyl-[acyl-carrier protein] ⇌ Cis-dec-3-enoyl-[acyl-carrier protein] (n-C10:1)  (cytosol)
   Genes: PP_4174

60. 3-oxoacyl-[acyl-carrier-protein] synthase (n-C12:1), EC 2.3.1.41
   Cis-dec-3-enoyl-[acyl-carrier protein] (n-C10:1) + H+ + Malonyl-[acyl-carrier protein] → 3-oxo-cis-dodec-5-enoyl-[acyl-carrier protein] + Acyl carrier protein + CO2  (cytosol)
   Genes: PP_4175

61. 3-oxoacyl-[acyl-carrier-protein] reductase (n-C12:1), EC 1.1.1.100
   3-oxo-cis-dodec-5-enoyl-[acyl-carrier protein] + H+ + NADPH → (R)-3-hydroxy-cis-dodec-5-enoyl-[acyl-carrier protein] + NADP+  (cytosol)
   Genes: PP_1914

62. 3-hydroxyacyl-[acyl-carrier-protein] dehydratase (n-C12:1), EC 4.2.1.61
   (R)-3-hydroxy-cis-dodec-5-enoyl-[acyl-carrier protein] → H2O + Trans-3-cis-5-dodecenoyl-[acyl-carrier protein]  (cytosol)
   Genes: PP_1602 or PP_4174

63. Enoyl-[acyl-carrier-protein] reductase (NADH) (n-C12:1), EC 1.3.1.9
   H+ + NADH + Trans-3-cis-5-dodecenoyl-[acyl-carrier protein] → Cis-dodec-5-enoyl-[acyl-carrier protein] (n-C12:1) + NAD+  (cytosol)
   Genes: PP_4635

64. 3-oxoacyl-[acyl-carrier-protein] synthase (n-C14:1), EC 2.3.1.41
   Cis-dodec-5-enoyl-[acyl-carrier protein] (n-C12:1) + H+ + Malonyl-[acyl-carrier protein] → 3-oxo-cis-myristol-7-eoyl-[acyl-carrier protein] + Acyl carrier protein + CO2  (cytosol)
   Genes: PP_4175

65. 3-oxoacyl-[acyl-carrier-protein] reductase (n-C14:1), EC 1.1.1.100
   3-oxo-cis-myristol-7-eoyl-[acyl-carrier protein] + H+ + NADPH → (R)-3-hydroxy-cis-myristol-7-eoyl-[acyl-carrier protein] + NADP+  (cytosol)
   Genes: PP_1914

66. 3-hydroxyacyl-[acyl-carrier-protein] dehydratase (n-C14:1), EC 4.2.1.61
   (R)-3-hydroxy-cis-myristol-7-eoyl-[acyl-carrier protein] → H2O + Trans-3-cis-7-myristoleoyl-[acyl-carrier protein]  (cytosol)
   Genes: PP_1602 or PP_4174

67. Enoyl-[acyl-carrier-protein] reductase (NADPH) (n-C14:1), EC 1.3.1.10
   H+ + NADPH + Trans-3-cis-7-myristoleoyl-[acyl-carrier protein] → NADP+ + Cis-tetradec-7-enoyl-[acyl-carrier protein] (n-C14:1)  (cytosol)

68. 3-oxoacyl-[acyl-carrier-protein] synthase (n-C16:1), EC 2.3.1.41
   H+ + Malonyl-[acyl-carrier protein] + Cis-tetradec-7-enoyl-[acyl-carrier protein] (n-C14:1) → 3-oxo-cis-palm-9-eoyl-[acyl-carrier protein] + Acyl carrier protein + CO2  (cytosol)
   Genes: PP_4175

69. 3-oxoacyl-[acyl-carrier-protein] reductase (n-C16:1), EC 1.1.1.100
   3-oxo-cis-palm-9-eoyl-[acyl-carrier protein] + H+ + NADPH → (R)-3-hydroxy-cis-palm-9-eoyl-[acyl-carrier protein] + NADP+  (cytosol)
   Genes: PP_1914

70. 3-hydroxyacyl-[acyl-carrier-protein] dehydratase (n-C16:1), EC 4.2.1.61
   (R)-3-hydroxy-cis-palm-9-eoyl-[acyl-carrier protein] → H2O + Trans-3-cis-9-palmitoleoyl-[acyl-carrier protein]  (cytosol)
   Genes: PP_1602 or PP_4174

71. Enoyl-[acyl-carrier-protein] reductase (NADPH) (n-C16:1), EC 1.3.1.10
   H+ + NADPH + Trans-3-cis-9-palmitoleoyl-[acyl-carrier protein] → Cis-hexadec-9-enoyl-[acyl-carrier protein] (n-C16:1) + NADP+  (cytosol)

72. 3-oxoacyl-[acyl-carrier-protein] synthase (n-C18:1), EC 2.3.1.179
   H+ + Cis-hexadec-9-enoyl-[acyl-carrier protein] (n-C16:1) + Malonyl-[acyl-carrier protein] → 3-oxo-cis-vacc-11-enoyl-[acyl-carrier protein] + Acyl carrier protein + CO2  (cytosol)
   Genes: PP_4175

73. 3-oxoacyl-[acyl-carrier-protein] reductase (n-C18:1), EC 1.1.1.100
   3-oxo-cis-vacc-11-enoyl-[acyl-carrier protein] + H+ + NADPH → (R)-3-hydroxy-cis-vacc-11-enoyl-[acyl-carrier protein] + NADP+  (cytosol)
   Genes: PP_1914

74. 3-hydroxyacyl-[acyl-carrier-protein] dehydratase (n-C18:1), EC 4.2.1.61
   (R)-3-hydroxy-cis-vacc-11-enoyl-[acyl-carrier protein] → H2O + Trans-3-cis-11-vacceoyl-[acyl-carrier protein]  (cytosol)
   Genes: PP_1602 or PP_4174

75. Enoyl-[acyl-carrier-protein] reductase (NADPH) (n-C18:1), EC 1.3.1.10
   H+ + NADPH + Trans-3-cis-11-vacceoyl-[acyl-carrier protein] → NADP+ + Cis-octadec-11-enoyl-[acyl-carrier protein] (n-C18:1)  (cytosol)

76. Enoyl-[acyl-carrier-protein] reductase (NADPH) (n-C12:1), EC 1.3.1.10
   H+ + NADPH + Trans-3-cis-5-dodecenoyl-[acyl-carrier protein] → Cis-dodec-5-enoyl-[acyl-carrier protein] (n-C12:1) + NADP+  (cytosol)

77. Enoyl-[acyl-carrier-protein] reductase (NADPH) (n-C10:0), EC 2.3.1.86
   H+ + NADPH + Trans-Dec-2-enoyl-[acyl-carrier protein] → Decanoyl-ACP (n-C10:0ACP) + NADP+  (cytosol)

78. 3-oxoacyl-[acyl-carrier-protein] synthase (n-C12:0), EC 2.3.1.86
   Decanoyl-ACP (n-C10:0ACP) + H+ + Malonyl-[acyl-carrier protein] → 3-Oxododecanoyl-[acyl-carrier protein] + Acyl carrier protein + CO2  (cytosol)
   Genes: PP_1916 or PP_3303 or PP_4175

79. 3-oxoacyl-[acyl-carrier-protein] reductase (n-C12:0), EC 1.1.1.100, 2.3.1.-, 2.3.1.85
   3-Oxododecanoyl-[acyl-carrier protein] + H+ + NADPH ⇌ (R)-3-Hydroxydodecanoyl-[acyl-carrier protein] + NADP+  (cytosol)
   Genes: PP_1914

80. 3-hydroxyacyl-[acyl-carrier-protein] dehydratase (n-C12:0), EC 2.3.1.-, 2.3.1.85, 2.3.1.86
   (R)-3-Hydroxydodecanoyl-[acyl-carrier protein] → H2O + Trans-Dodec-2-enoyl-[acyl-carrier protein]  (cytosol)
   Genes: PP_1602 or PP_4174

81. Enoyl-[acyl-carrier-protein] reductase (NADPH) (n-C12:0), EC 2.3.1.86
   H+ + NADPH + Trans-Dodec-2-enoyl-[acyl-carrier protein] → Dodecanoyl-ACP (n-C12:0ACP) + NADP+  (cytosol)

82. 3-oxoacyl-[acyl-carrier-protein] synthase (n-C14:0), EC 2.3.1.86
   Dodecanoyl-ACP (n-C12:0ACP) + H+ + Malonyl-[acyl-carrier protein] → 3-Oxotetradecanoyl-[acyl-carrier protein] + Acyl carrier protein + CO2  (cytosol)
   Genes: PP_1916 or PP_3303 or PP_4175

83. 3-oxoacyl-[acyl-carrier-protein] reductase (n-C14:0), EC 1.1.1.100, 2.3.1.-, 2.3.1.85
   3-Oxotetradecanoyl-[acyl-carrier protein] + H+ + NADPH ⇌ (R)-3-Hydroxytetradecanoyl-[acyl-carrier protein] + NADP+  (cytosol)
   Genes: PP_1914

84. 3-hydroxyacyl-[acyl-carrier-protein] dehydratase (n-C14:0), EC 2.3.1.-, 2.3.1.85, 2.3.1.86
   (R)-3-Hydroxytetradecanoyl-[acyl-carrier protein] → H2O + Trans-Tetradec-2-enoyl-[acyl-carrier protein]  (cytosol)
   Genes: PP_1602 or PP_4174

85. Enoyl-[acyl-carrier-protein] reductase (NADPH) (n-C14:0), EC 2.3.1.86
   H+ + NADPH + Trans-Tetradec-2-enoyl-[acyl-carrier protein] → Myristoyl-ACP (n-C14:0ACP) + NADP+  (cytosol)

86. 3-oxoacyl-[acyl-carrier-protein] synthase (n-C16:0), EC 2.3.1.86
   H+ + Malonyl-[acyl-carrier protein] + Myristoyl-ACP (n-C14:0ACP) → 3-Oxohexadecanoyl-[acyl-carrier protein] + Acyl carrier protein + CO2  (cytosol)
   Genes: PP_1916 or PP_3303 or PP_4175

87. 3-oxoacyl-[acyl-carrier-protein] reductase (n-C16:0), EC 1.1.1.100, 2.3.1.-, 2.3.1.85
   3-Oxohexadecanoyl-[acyl-carrier protein] + H+ + NADPH ⇌ R-3-hydroxypalmitoyl-[acyl-carrier protein] + NADP+  (cytosol)
   Genes: PP_1914

88. 3-hydroxyacyl-[acyl-carrier-protein] dehydratase (n-C16:0), EC 2.3.1.-, 2.3.1.85, 2.3.1.86
   R-3-hydroxypalmitoyl-[acyl-carrier protein] → H2O + Trans-Hexadec-2-enoyl-[acyl-carrier protein]  (cytosol)
   Genes: PP_1602 or PP_4174

89. Enoyl-[acyl-carrier-protein] reductase (NADPH) (n-C16:0), EC 1.3.1.10
   H+ + NADPH + Trans-Hexadec-2-enoyl-[acyl-carrier protein] → NADP+ + Palmitoyl-ACP (n-C16:0ACP)  (cytosol)

90. 3-oxoacyl-[acyl-carrier-protein] synthase (n-C18:0), EC 2.3.1.41
   H+ + Malonyl-[acyl-carrier protein] + Palmitoyl-ACP (n-C16:0ACP) → 3-Oxooctadecanoyl-[acyl-carrier protein] + Acyl carrier protein + CO2  (cytosol)
   Genes: PP_4175

91. 3-oxoacyl-[acyl-carrier-protein] reductase (n-C18:0), EC 1.1.1.100
   3-Oxooctadecanoyl-[acyl-carrier protein] + H+ + NADPH ⇌ (R)-3-Hydroxyoctadecanoyl-[acyl-carrier protein] + NADP+  (cytosol)
   Genes: PP_1914

92. 3-hydroxyacyl-[acyl-carrier-protein] dehydratase (n-C18:0), EC 2.3.1.-, 4.2.1.-, 4.2.1.61
   (R)-3-Hydroxyoctadecanoyl-[acyl-carrier protein] → H2O + Trans-octadec-2-enoyl-[acyl-carrier protein]  (cytosol)
   Genes: PP_1602 or PP_4174

93. Enoyl-[acyl-carrier-protein] reductase (NADPH) (n-C18:0), EC 1.3.1.10
   H+ + NADPH + Trans-octadec-2-enoyl-[acyl-carrier protein] → Octadecanoyl-ACP (n-C18:0ACP) + NADP+  (cytosol)

Genes: PP_1602, PP_4174, PP_0542, PP_0543, PP_4762, PP_0418, PP_2213, PP_4549, PP_4550, PP_5411, PP_1783, PP_3821, PP_5409, PP_0736, PP_1799, PP_1277, PP_1776, PP_1334, PP_4716, PP_5288, PP_0265, PP_1782, PP_1785, PP_1332, PP_1811, PP_0964, PP_1337, PP_1335, PP_0547, PP_1338, PP_1904, PP_3745, PP_2862, PP_1333, PP_4635, PP_1339, PP_4346, PP_1914, PP_1916, PP_3303, PP_4175